One subsystem of finalNodulatedPlantAPR21 (diCenzo-Lab/011_2023_Soybean_FBA), a genome-scale metabolic model of an organism or community that the file does not name: 4 reactions and 34 genes.
The model file names no subsystems; reactions are grouped by the subsystem or pathway that their identifiers have in BiGG, VMH, KEGG or MetaCyc, so a group may be only a fragment of its pathway.

1. Bacteroid_ASPT
   Bacteroid asp L <=> Bacteroid_fum + Bacteroid_nh3  (cytosol)
   Genes: Bacteroid_blr1326

2. Bacteroid_GLYCL
   Bacteroid_gly + Bacteroid_nad + Bacteroid_thf <=> Bacteroid_co2 + Bacteroid_mlthf + Bacteroid_nadh + Bacteroid_nh3  (cytosol)
   Genes: Bacteroid_blr5751

3. Bacteroid_NIT
   16 Bacteroid_atp + 8 Bacteroid_fdxrd + 16 Bacteroid_h2o + Bacteroid_n2 => 16 Bacteroid_adp + 8 Bacteroid_fdxox + 2 Bacteroid_fixed + Bacteroid_h2 + 14 Bacteroid_h + 16 Bacteroid_pi  (cytosol)
   Genes: Bacteroid_blr2038 and Bacteroid_blr1773 and Bacteroid_blr1774 and (Bacteroid_blr2767) and Bacteroid_blr2768 and Bacteroid_blr2769 and Bacteroid_bll2759 and (Bacteroid_bll2109 or Bacteroid_bll2757) and Bacteroid_bll2760 and Bacteroid_blr2763 and Bacteroid_blr2764 and Bacteroid_blr2766 and Bacteroid_bsr2765 and (Bacteroid_blr2036) and Bacteroid_bsr2770 and Bacteroid_bsr1757 and Bacteroid_bsr1775 and Bacteroid_blr2037 and Bacteroid_blr1759 and Bacteroid_blr1743 and Bacteroid_blr1745 and Bacteroid_blr1769 and Bacteroid_blr1744 and Bacteroid_blr1746 and Bacteroid_blr1770 and Bacteroid_blr4486 and (Bacteroid_blr1756) and Bacteroid_blr1771 and Bacteroid_blr1747 and Bacteroid_blr1761

4. Bacteroid_FDXNRy
   2 Bacteroid_fdxrd + Bacteroid_h + Bacteroid_nadp <=> 2 Bacteroid_fdxox + Bacteroid_nadph  (cytosol)
   Genes: Bacteroid_bll0100

Subsystem: bja00910